Inositol phosphate metabolism in Bradyrhizobium oligotrophicum S58
Subsystem of Path2Models BMID000000142600, a genome-scale metabolic model of Bradyrhizobium oligotrophicum S58. It holds 7 reactions and 9 genes.
The model assigns no subsystems; reactions are grouped by the KEGG pathway of their KEGG reaction, so a group may be only a fragment of its pathway. Arrows are two-way because the pipeline did not curate directions.

- glycerone phosphate ⇌ D-glyceraldehyde 3-phosphate in the intracellular. D-glyceraldehyde-3-phosphate aldose-ketose-isomerase (EC 5.3.1.1), encoded by tpiA [S58_35270].
- H2O + 1D-myo-inositol 3-phosphate(2-) ⇌ myo-inositol + phosphate in the intracellular. 1D-myo-Inositol 3-phosphate phosphohydrolase (EC 3.1.3.25), encoded by S58_RS06035 [S58_12230] or S58_RS10365 [S58_21140] or S58_RS30785 [S58_62860] or hisN [S58_63860].
- H2O + 1D-myo-inositol 4-phosphate(2-) ⇌ myo-inositol + phosphate in the intracellular. 1D-myo-Inositol 4-phosphate phosphohydrolase (EC 3.1.3.25), encoded by S58_RS06035 [S58_12230] or S58_RS10365 [S58_21140] or S58_RS30785 [S58_62860] or hisN [S58_63860].
- H2O + 1D-myo-inositol 1-phosphate(2-) ⇌ myo-inositol + phosphate in the intracellular. 1D-myo-Inositol 1-phosphate phosphohydrolase (EC 3.1.3.25), encoded by S58_RS06035 [S58_12230] or S58_RS10365 [S58_21140] or S58_RS30785 [S58_62860] or hisN [S58_63860].
- H2O + a 1-phosphatidyl-1D-myo-inositol ⇌ 1,2-diacyl-sn-glycerol + 1D-myo-inositol 1-phosphate(2-) in the intracellular. 1-Phosphatidyl-D-myo-inositol inositolphosphohydrolase (EC 3.1.4.3, 4.6.1.13), encoded by S58_RS05610 [S58_11350] or S58_RS09120 [S58_18620] or S58_RS31915 [S58_65170].
- CoA + 3-oxopropanoate + NAD(+) ⇌ NADH(2-) + CO(2) + acetyl-CoA(4-) in the intracellular. 3-Oxopropanoate:NAD+ oxidoreductase (decarboxylating, CoA-acetylating) (EC 1.2.1.-, 1.2.1.18, 1.2.1.27), encoded by S58_RS21930 [S58_44830].
- CO(2) + acetyl-CoA(4-) + NADPH ⇌ CoA + 3-oxopropanoate + NADP(+) in the intracellular. 3-Oxopropanoate:NADP+ oxidoreductase (decarboxylating, CoA-acetylating) (EC 1.2.1.-, 1.2.1.18), encoded by S58_RS21930 [S58_44830].

Genes: tpiA, S58_RS21930, S58_RS06035, S58_RS10365, S58_RS30785, hisN, S58_RS05610, S58_RS09120, S58_RS31915